A KEGG organism pathway
Organism: Ralstonia solanacearum CFBP2957 (Prokaryotes > Bacteria > Betaproteobacteria > Ralstonia)
The steps and any description are KEGG's general ones. This genome's genes are matched to them by orthology.

Reaction sequence 1:
Step 1: D-Fructose 6-phosphate => D-Glucosamine 6-phosphate. L-Glutamine + D-Fructose 6-phosphate <=> L-Glutamate + D-Glucosamine 6-phosphate (R00768, EC 2.6.1.16). Catalysed by glutamine---fructose-6-phosphate transaminase (isomerizing): glmS (RCFBP_21275).
Step 2: D-Glucosamine 6-phosphate => alpha-D-Glucosamine 1-phosphate. alpha-D-Glucosamine 1-phosphate <=> D-Glucosamine 6-phosphate (R02060, EC 5.4.2.10). Catalysed by phosphoglucosamine mutase: glmM (RCFBP_11507).
Step 3: alpha-D-Glucosamine 1-phosphate => N-Acetyl-alpha-D-glucosamine 1-phosphate. Acetyl-CoA + alpha-D-Glucosamine 1-phosphate <=> CoA + N-Acetyl-alpha-D-glucosamine 1-phosphate (R05332, EC 2.3.1.157). Catalysed by bifunctional UDP-N-acetylglucosamine pyrophosphorylase / glucosamine-1-phosphate N-acetyltransferase: glmU (RCFBP_21276).
Step 4: N-Acetyl-alpha-D-glucosamine 1-phosphate => UDP-N-acetyl-alpha-D-glucosamine. UTP + N-Acetyl-alpha-D-glucosamine 1-phosphate <=> Diphosphate + UDP-N-acetyl-alpha-D-glucosamine (R00416, EC 2.7.7.23). Catalysed by bifunctional UDP-N-acetylglucosamine pyrophosphorylase / glucosamine-1-phosphate N-acetyltransferase: glmU.
Step 5: UDP-N-acetyl-alpha-D-glucosamine => UDP-N-acetyl-3-(1-carboxyvinyl)-D-glucosamine. Phosphoenolpyruvate + UDP-N-acetyl-alpha-D-glucosamine <=> UDP-N-acetyl-3-(1-carboxyvinyl)-D-glucosamine + Orthophosphate (R00660, EC 2.5.1.7). Catalysed by UDP-N-acetylglucosamine 1-carboxyvinyltransferase: murA (RCFBP_10497).
Step 6: UDP-N-acetyl-3-(1-carboxyvinyl)-D-glucosamine => UDP-N-acetylmuramate. UDP-N-acetylmuramate + NAD+ <=> UDP-N-acetyl-3-(1-carboxyvinyl)-D-glucosamine + NADH + H+ (R03191, EC 1.3.1.98). Catalysed by UDP-N-acetylmuramate dehydrogenase: murB (RCFBP_10848). Alternatively: UDP-N-acetylmuramate + NADP+ <=> UDP-N-acetyl-3-(1-carboxyvinyl)-D-glucosamine + NADPH + H+ (R03192, EC 1.3.1.98). Catalysed by UDP-N-acetylmuramate dehydrogenase: murB.

Reaction sequence 2:
Step 1: D-Ribulose 5-phosphate => D-Arabinose 5-phosphate. D-Arabinose 5-phosphate <=> D-Ribulose 5-phosphate (R01530, EC 5.3.1.13). Catalysed by arabinose-5-phosphate isomerase: kdsD (RCFBP_21075).
Step 2: D-Arabinose 5-phosphate => 3-Deoxy-D-manno-octulosonate 8-phosphate. 3-Deoxy-D-manno-octulosonate 8-phosphate + Orthophosphate <=> Phosphoenolpyruvate + D-Arabinose 5-phosphate + H2O (R03254, EC 2.5.1.55). Catalysed by 2-dehydro-3-deoxyphosphooctonate aldolase (KDO 8-P synthase): kdsA (RCFBP_20307).
Step 3: 3-Deoxy-D-manno-octulosonate 8-phosphate => 3-Deoxy-D-manno-octulosonate. 3-Deoxy-D-manno-octulosonate 8-phosphate + H2O <=> 3-Deoxy-D-manno-octulosonate + Orthophosphate (R03350, EC 3.1.3.45). Catalysed by 3-deoxy-D-manno-octulosonate 8-phosphate phosphatase (KDO 8-P phosphatase): kdsC (RCFBP_21076).
Step 4: 3-Deoxy-D-manno-octulosonate => CMP-3-deoxy-D-manno-octulosonate. CTP + 3-Deoxy-D-manno-octulosonate <=> Diphosphate + CMP-3-deoxy-D-manno-octulosonate (R03351, EC 2.7.7.38). Catalysed by 3-deoxy-manno-octulosonate cytidylyltransferase (CMP-KDO synthetase): kdsB (RCFBP_10863).

Reaction sequence 3:
Step 1: D-Glucose 1-phosphate => dTDP-glucose. dTTP + D-Glucose 1-phosphate <=> Diphosphate + dTDP-glucose (R02328, EC 2.7.7.24). Catalysed by glucose-1-phosphate thymidylyltransferase: rfbA (RCFBP_20731).
Step 2: dTDP-glucose => dTDP-4-oxo-6-deoxy-D-glucose. dTDP-glucose <=> dTDP-4-oxo-6-deoxy-D-glucose + H2O (R06513, EC 4.2.1.46). Catalysed by dTDP-glucose 4,6-dehydratase: rfbB (RCFBP_20733).
Step 3: dTDP-4-oxo-6-deoxy-D-glucose <=> dTDP-4-dehydro-beta-L-rhamnose (R06514, EC 5.1.3.13). Catalysed by dTDP-4-dehydrorhamnose 3,5-epimerase: rfbC (RCFBP_20730).
Step 4: dTDP-4-dehydro-beta-L-rhamnose => dTDP-L-rhamnose. dTDP-L-rhamnose + NADP+ <=> dTDP-4-dehydro-beta-L-rhamnose + NADPH + H+ (R02777, EC 1.1.1.133). Catalysed by dTDP-4-dehydrorhamnose reductase: rfbD (RCFBP_20732).

Reaction sequence 4:
Step 1: 1,6-Anhydro-N-acetyl-beta-muramate => N-Acetylmuramic acid 6-phosphate. ATP + 1,6-Anhydro-N-acetyl-beta-muramate + H2O <=> ADP + N-Acetylmuramic acid 6-phosphate (R12755, EC 2.7.1.170). Catalysed by anhydro-N-acetylmuramic acid kinase: anmK (RCFBP_20987).
Step 2: N-Acetylmuramic acid 6-phosphate => N-Acetylmuramate. N-Acetylmuramic acid 6-phosphate + H2O <=> N-Acetylmuramate + Orthophosphate (R11785, EC 3.1.3.105). Catalysed by N-acetyl-D-muramate 6-phosphate phosphatase: gph (RCFBP_20584).
Step 3: N-Acetylmuramate => N-Acetylmuramic acid alpha-1-phosphate. N-Acetylmuramate + ATP <=> N-Acetylmuramic acid alpha-1-phosphate + ADP (R11024, EC 2.7.1.221). Catalysed by N-acetylmuramate 1-kinase: RCFBP_20967.
Step 4: N-Acetylmuramic acid alpha-1-phosphate => UDP-N-acetylmuramate. N-Acetylmuramic acid alpha-1-phosphate + UTP <=> UDP-N-acetylmuramate + Diphosphate (R11025, EC 2.7.7.99). Catalysed by N-acetyl-alpha-D-muramate 1-phosphate uridylyltransferase: RCFBP_20970.

Reaction sequence 5 (genes listed for only part of it):
Step 1: Sedoheptulose 7-phosphate => D-glycero-beta-D-manno-Heptose 7-phosphate. Reaction R05645. No gene is listed for this step.
Step 2: D-glycero-beta-D-manno-Heptose 7-phosphate => D-glycero-beta-D-manno-Heptose 1,7-bisphosphate. ATP + D-glycero-beta-D-manno-Heptose 7-phosphate <=> ADP + D-glycero-beta-D-manno-Heptose 1,7-bisphosphate (R05646, EC 2.7.1.167). Catalysed by D-glycero-beta-D-manno-heptose-7-phosphate kinase: rfaE (RCFBP_20567).
Step 3: D-glycero-beta-D-manno-Heptose 1,7-bisphosphate => D-glycero-beta-D-manno-Heptose 1-phosphate. D-glycero-beta-D-manno-Heptose 1,7-bisphosphate + H2O <=> D-glycero-beta-D-manno-Heptose 1-phosphate + Orthophosphate (R05647, EC 3.1.3.82). Catalysed by D-glycero-D-manno-heptose 1,7-bisphosphate phosphatase: gmhB (RCFBP_20958).
Step 4: D-glycero-beta-D-manno-Heptose 1-phosphate => ADP-D-glycero-beta-D-manno-heptose. ATP + D-glycero-beta-D-manno-Heptose 1-phosphate <=> Diphosphate + ADP-D-glycero-beta-D-manno-heptose (R05644, EC 2.7.7.70). Catalysed by D-glycero-beta-D-manno-heptose 1-phosphate adenylyltransferase: RCFBP_21182.
Step 5: ADP-D-glycero-beta-D-manno-heptose <=> ADP-L-glycero-beta-D-manno-heptose (R05176, EC 5.1.3.20). Catalysed by ADP-L-glycero-D-manno-heptose 6-epimerase: rfaD (RCFBP_20566).

Reaction sequence 6 (genes listed for only part of it):
Step 1: alpha-D-Glucose => alpha-D-Glucose 6-phosphate. Reaction R01786 or R02189. No gene is listed for this step.
Step 2: alpha-D-Glucose 6-phosphate => D-Glucose 1-phosphate. D-Glucose 1-phosphate <=> alpha-D-Glucose 6-phosphate (R00959, EC 5.4.2.2). Catalysed by phosphomannomutase / phosphoglucomutase: cpsG (RCFBP_20723).
Step 3: D-Glucose 1-phosphate => UDP-glucose. UTP + D-Glucose 1-phosphate <=> Diphosphate + UDP-glucose (R00289, EC 2.7.7.9). Catalysed by UTP--glucose-1-phosphate uridylyltransferase: galU (RCFBP_11155).

Further reactions:
  CDP-4-dehydro-6-deoxy-D-glucose => CDP-4-dehydro-3,6-dideoxy-D-glucose. CDP-4-dehydro-3,6-dideoxy-D-glucose + NAD+ + H2O <=> CDP-4-dehydro-6-deoxy-D-glucose + NADH + H+ (R03391, EC 1.17.1.1). Catalysed by CDP-4-dehydro-6-deoxyglucose reductase, E3: RCFBP_10992.
  CDP-4-dehydro-6-deoxy-D-glucose => CDP-4-dehydro-3,6-dideoxy-D-glucose. CDP-4-dehydro-3,6-dideoxy-D-glucose + NADP+ + H2O <=> CDP-4-dehydro-6-deoxy-D-glucose + NADPH + H+ (R03392, EC 1.17.1.1). Catalysed by CDP-4-dehydro-6-deoxyglucose reductase, E3: RCFBP_10992.
  D-Mannose 6-phosphate <=> D-Mannose 1-phosphate (R01818, EC 5.4.2.8). Catalysed by phosphomannomutase / phosphoglucomutase: cpsG.
  D-glycero-alpha-D-manno-Heptose 1,7-bisphosphate => D-glycero-alpha-D-manno-Heptose 1-phosphate. D-glycero-alpha-D-manno-Heptose 1,7-bisphosphate + H2O <=> D-glycero-alpha-D-manno-Heptose 1-phosphate + Orthophosphate (R09771, EC 3.1.3.83). Catalysed by D-glycero-D-manno-heptose 1,7-bisphosphate phosphatase: gmhB.
  UDP-glucose => UDP-glucuronate. UDP-glucose + H2O + 2 NAD+ <=> UDP-glucuronate + 2 NADH + 2 H+ (R00286, EC 1.1.1.22). Catalysed by UDPglucose 6-dehydrogenase: ugd (RCFBP_20568).
  alpha-D-Glucose 6-phosphate <=> D-Fructose 6-phosphate (R13199, EC 5.3.1.9). Catalysed by glucose-6-phosphate isomerase: pgi (RCFBP_11677).
  N-Acetyl-D-glucosamine => N-Acetyl-alpha-D-glucosamine 1-phosphate. N-Acetyl-D-glucosamine + ATP <=> N-Acetyl-alpha-D-glucosamine 1-phosphate + ADP (R08968, EC 2.7.1.162, 2.7.1.-). Catalysed by N-acetylmuramate 1-kinase: RCFBP_20967.

The pathway described above: Biosynthesis of nucleotide sugars - Ralstonia solanacearum CFBP2957
KEGG pathway rsc01250
Class: Pathway map

Modules complete in this genome:
  CMP-KDO biosynthesis, ribulose-5P => CMP-KDO (M00063)
  dTDP-L-Rha biosynthesis, Glc-1P => dTDP-L-Rha (M00793)
  UDP-GlcNAc biosynthesis, prokaryotes, Fru-6P => UDP-GlcNAc (M00909)
  UDP-MurNAc biosynthesis, Fru-6P => UDP-MurNAc (M00995)
  UDP-MurNAc biosynthesis, anhMurNAc => UDP-MurNAc (M00996)
